Nucleotide salvage pathway in Streptococcus pneumoniae 1974M1 LZD
Subsystem of AGORA2 Streptococcus pneumoniae 1974M1 LZD, a genome-scale metabolic model of Streptococcus pneumoniae 1974M1 LZD, version 2.01. It holds 4 reactions and 4 genes.

1. Adenine Phosphoribosyltransferase (ADPT), EC 2.4.2.7, 2.4.2.8
   Adenine + 5-Phospho-alpha-D-ribose 1-diphosphate -> AMP + Diphosphate  (cytosol)
   Genes: KQW_RS0106660

2. Guanine Phosphoribosyltransferase (GUAPRT), EC 2.4.2.22, 2.4.2.7, 2.4.2.8
   Guanine + 5-Phospho-alpha-D-ribose 1-diphosphate -> GMP + Diphosphate  (cytosol)
   Genes: KQW_RS0105240

3. Hypoxanthine Phosphoribosyltransferase (Hypoxanthine) (HXPRT), EC 2.4.2.8
   Hypoxanthine + 5-Phospho-alpha-D-ribose 1-diphosphate -> IMP + Diphosphate  (cytosol)
   Genes: KQW_RS0105240

4. uracil phosphoribosyltransferase (UPPRT), EC 2.4.2.9
   5-Phospho-alpha-D-ribose 1-diphosphate + uracil -> Diphosphate + UMP  (cytosol)
   Genes: (KQW_RS0102435 or KQW_RS0105045) and KQW_RS0105045

Genes: KQW_RS0106660, KQW_RS0105240, KQW_RS0102435, KQW_RS0105045